Cardiolipin Biosynthesis CL(i-12:0/i-18:0/a-21:0/i-20:0)[rac] (SMP0462063)

Organism: Homo sapiens
Category: Metabolite Pathway / Metabolic

Summary
Cardiolipin (CL) is an important component of the inner mitochondrial membrane where it constitutes about 20% of the total lipid composition. It is essential for the optimal function of numerous enzymes that are involved in mitochondrial energy metabolism (Wikipedia). Cardiolipin biosynthesis occurs mainly in the mitochondria, but there also exists an alternative synthesis route for CDP-diacylglycerol that takes place in the endoplasmic reticulum. This second route may supplement this pathway. All membrane-localized enzymes are coloured dark green in the image. First, dihydroxyacetone phosphate (or glycerone phosphate) from glycolysis is used by the cytosolic enzyme glycerol-3-phosphate dehydrogenase [NAD(+)] to synthesize sn-glycerol 3-phosphate. Second, the mitochondrial outer membrane enzyme glycerol-3-phosphate acyltransferase esterifies an acyl-group to the sn-1 position of sn-glycerol 3-phosphate to form 1-acyl-sn-glycerol 3-phosphate (lysophosphatidic acid or LPA). Third, the enzyme 1-acyl-sn-glycerol-3-phosphate acyltransferase converts LPA into phosphatidic acid (PA or 1,2-diacyl-sn-glycerol 3-phosphate) by esterifying an acyl-group to the sn-2 position of the glycerol backbone. PA is then transferred to the inner mitochondrial membrane to continue cardiolipin synthesis. Fourth, magnesium-dependent phosphatidate cytidylyltransferase catalyzes the conversion of PA into CDP-diacylglycerol. Fifth, CDP-diacylglycerol--glycerol-3-phosphate 3-phosphatidyltransferase synthesizes phosphatidylglycerophosphate (PGP). Sixth, phosphatidylglycerophosphatase and protein-tyrosine phosphatase dephosphorylates PGP to form phosphatidylglycerol (PG). Last, cardiolipin synthase catalyzes the synthesis of cardiolipin by transferring a phosphatidyl group from a second CDP-diacylglycerol to PG. It requires a divalent metal cation cofactor.

Reactions among these elements
1. Dihydroxyacetone phosphate + NADH => Glycerol 3-phosphate + NAD; catalyst: Glycerol-3-phosphate dehydrogenase [NAD(+)], cytoplasmic (GPD1)
2. Isododecanoyl-CoA + Glycerol 3-phosphate => Coenzyme A + LysoPA(i-12:0/0:0); catalyst: Glycerol-3-phosphate acyltransferase (GPAM)
3. LysoPA(i-12:0/0:0) + Isooctadecanoyl-CoA => PA(i-12:0/i-18:0) + Coenzyme A; catalyst: 1-Acyl-sn-glycerol-3-phosphate acyltransferase epsilon (AGPAT5)
4. Cytidine triphosphate + PA(i-12:0/i-18:0) => Pyrophosphate + CDP-DG(i-12:0/i-18:0); catalyst: Phosphatidate cytidylyltransferase 2 (CDS2)
5. CDP-DG(i-12:0/i-18:0) + Glycerol 3-phosphate => PGP(i-12:0/i-18:0) + Cytidine monophosphate; catalyst: CDP-diacylglycerol--glycerol-3-phosphate 3-phosphatidyltransferase, mitochondrial (PGS1)

Proteins
Glycerol-3-phosphate dehydrogenase [NAD(+)], cytoplasmic (GPD1, P21695); 1-Acyl-sn-glycerol-3-phosphate acyltransferase epsilon (AGPAT5, Q9NUQ2); Phosphatidate cytidylyltransferase 2 (CDS2, O95674); CDP-diacylglycerol--glycerol-3-phosphate 3-phosphatidyltransferase, mitochondrial (PGS1, Q32NB8); Phosphatidylglycerophosphatase and protein-tyrosine phosphatase 1 (PTPMT1, Q8WUK0); Cardiolipin synthase (CRLS1, Q9UJA2); Glycerol-3-phosphate acyltransferase

Genes in the diagram
GPAM

Metabolites
CDP-DG(a-21:0/i-20:0); CDP-DG(i-12:0/i-18:0); Coenzyme A; Cytidine monophosphate; Cytidine triphosphate; Dihydroxyacetone phosphate; Glycerol 3-phosphate; Hydrogen Ion; Isododecanoyl-CoA; Isooctadecanoyl-CoA; LysoPA(i-12:0/0:0); NAD; NADH; PA(i-12:0/i-18:0); PG(16:0/16:0); PGP(i-12:0/i-18:0); Phosphate; Pyrophosphate; Water

References
PMID 16678169, PMID 21173190, PMID 22409430, PMID 16460752, PMID 24549054, PMID 7772607, PMID 14702039, PMID 17974005